Lysine metabolism in Acinetobacter baumannii Ab33333
Subsystem of AGORA2 Acinetobacter baumannii Ab33333, a genome-scale metabolic model of Acinetobacter baumannii Ab33333, version 2.01. It holds 10 reactions and 15 genes.

1. 4-hydroxy-tetrahydrodipicolinate synthase (4HTHDS)
   L-Aspartate 4-semialdehyde + Pyruvate <-> 4-hydroxy-tetrahydrodipicolinate + H2O + H+  (cytosol)
   Genes: 1168590.3.2733.peg or 1168590.3.3365.peg or 1168590.3.95.peg

2. 4-hydroxy-tetrahydrodipicolinate reductase (4HTHDR)
   4-hydroxy-tetrahydrodipicolinate + H+ + NADH <-> H2O + NAD+ + 2,3,4,5-Tetrahydrodipicolinate  (cytosol)
   Genes: 1168590.3.72.peg

3. tetrahydrodipicolinate succinylase (THDPS), EC 2.3.1.117
   H2O + Succinyl-CoA + 2,3,4,5-Tetrahydrodipicolinate -> CoA + N-Succinyl-2-L-amino-6-oxoheptanedioate  (cytosol)
   Genes: 1168590.3.910.peg

4. succinyldiaminopimelate transaminase (SDPTA), EC 2.6.1.17
   2-Oxoglutarate + N-Succinyl-LL-2,6-diaminoheptanedioate <-> L-glutamate + N-Succinyl-2-L-amino-6-oxoheptanedioate  (cytosol)
   Genes: 1168590.3.2074_9.peg

5. Acetyl-L,L-diaminopimelate aminotransferase (ACEDIPIT), EC 2.6.1.-
   2-Oxoglutarate + N6-Acetyl-LL-2,6-diaminoheptanedioate <-> N Acetyl L 2 amino 6 oxopimelate + L-glutamate  (cytosol)
   Genes: 1168590.3.2942.peg or 1168590.3.893.peg

6. N-acetyl-L,L-diaminopimelate deacetylase (DAPDA), EC 3.5.1.47
   H2O + N6-Acetyl-LL-2,6-diaminoheptanedioate <-> LL-2,6-Diaminoheptanedioate + Acetate  (cytosol)
   Genes: 1168590.3.849_17.peg

7. diaminopimelate epimerase (DAPE), EC 5.1.1.7
   LL-2,6-Diaminoheptanedioate <-> meso-2,6-Diaminoheptanedioate  (cytosol)
   Genes: W9K_RS08280

8. diaminopimelate decarboxylase (DAPDC), EC 4.1.1.20
   meso-2,6-Diaminoheptanedioate + H+ -> CO2 + L-lysine  (cytosol)
   Genes: 1168590.3.2142_22.peg or 1168590.3.2777_22.peg or 1168590.3.641_21.peg

9. Lysine 2,3-aminomutase (EC 5.4.3.2) (LYSAM)
   L-lysine <-> (3S)-3,6-Diaminohexanoate  (cytosol)
   Genes: W9K_RS09145

10. succinyl-diaminopimelate desuccinylase (SDPDS), EC 3.5.1.18
   H2O + N-Succinyl-LL-2,6-diaminoheptanedioate -> LL-2,6-Diaminoheptanedioate + Succinate  (cytosol)
   Genes: 1168590.3.670.peg

Genes: 1168590.3.72.peg, 1168590.3.2733.peg, 1168590.3.3365.peg, 1168590.3.95.peg, 1168590.3.2942.peg, 1168590.3.893.peg, 1168590.3.849_17.peg, 1168590.3.2142_22.peg, 1168590.3.2777_22.peg, 1168590.3.641_21.peg, W9K_RS08280, W9K_RS09145, 1168590.3.670.peg, 1168590.3.2074_9.peg, 1168590.3.910.peg